C_beijerinckii_13821 (DriesClose/Validation-PaRMMoSaHN): cis-vaccenate biosynthesis
Organism: an organism or community that the file does not name
52 reactions and 13 genes.

1. Dodecanoyl-[acyl-carrier protein]:malonyl-CoA C-acyltransferase(decarboxylating, oxoacyl- and enoyl-reducing) (rxn05324_c0), EC 1.3.1.9
   H+ + NADH + (2E)-Dodecenoyl-[acp] → NAD + Dodecanoyl-ACP  (cytosol)
   Genes: EGBHEG_01665 or EGBHEG_01720

2. dodecanoyl-[acyl-carrier-protein]:malonyl-[acyl-carrier-protein] C-acyltransferase (decarboxylating) (rxn05345_c0), EC 2.3.1.179, 2.3.1.41
   H+ + Dodecanoyl-ACP + Malonyl-acyl-carrierprotein- → CO2 + 3-oxotetradecanoyl-acp + ACP  (cytosol)
   Genes: EGBHEG_01720 or EGBHEG_11405 or EGBHEG_18875 or EGBHEG_18895 or EGBHEG_25505 or EGBHEG_25510 or EGBHEG_25580

3. (3R)-3-Hydroxytetradecanoyl-[acyl-carrier-protein]:NADP+ oxidoreductase (rxn05342_c0), EC 2.3.1.86
   NADP + HMA ⇌ H+ + NADPH + 3-oxotetradecanoyl-acp  (cytosol)
   Genes: EGBHEG_01720 or EGBHEG_12445 or EGBHEG_14800

4. Dodecanoyl-[acyl-carrier-protein] hydrolase (rxn06556_c0), EC 3.1.2.21
   H2O + Dodecanoyl-ACP → H+ + ACP + ddca  (cytosol)
   Genes: EGBHEG_07090 or EGBHEG_20760

5. (3R)-3-Hydroxybutanoyl-[acyl-carrier-protein] hydro-lyase (rxn05329_c0), EC 4.2.1.59, 4.2.1.58, 4.2.1.60, 4.2.1.61
   (R)-3-Hydroxybutanoyl-[acyl-carrier protein] → H2O + But-2-enoyl-[acyl-carrier protein]  (cytosol)
   Genes: EGBHEG_18905

6. Butyryl-[acyl-carrier protein]:malonyl-CoA C-acyltransferase(decarboxylating, oxoacyl- and enoyl-reducing) (rxn05322_c0), EC 1.3.1.9
   H+ + NADH + But-2-enoyl-[acyl-carrier protein] → NAD + Butyryl-ACP  (cytosol)
   Genes: EGBHEG_01665 or EGBHEG_01720

7. butyryl-[acyl-carrier protein]:malonyl-[acyl-carrier-protein] C-acyltransferase (decarboxylating) (rxn05346_c0), EC 2.3.1.179, 2.3.1.41
   H+ + Butyryl-ACP + Malonyl-acyl-carrierprotein- → CO2 + 3-Oxohexanoyl-[acp] + ACP  (cytosol)
   Genes: EGBHEG_01720 or EGBHEG_11405 or EGBHEG_18875 or EGBHEG_18895 or EGBHEG_25505 or EGBHEG_25510 or EGBHEG_25580

8. (3R)-3-Hydroxyhexanoyl-[acyl-carrier-protein]:NADP+ oxidoreductase (rxn05337_c0), EC 2.3.1.86
   NADP + D-3-Hydroxyhexanoyl-[acp] ⇌ H+ + NADPH + 3-Oxohexanoyl-[acp]  (cytosol)
   Genes: EGBHEG_01720 or EGBHEG_12445 or EGBHEG_14800

9. 3-hydroxyacyl-[acyl-carrier-protein] dehydratase (n-C4:0) (rxn07981_c0), EC 4.2.1.59, 4.2.1.58, 4.2.1.60, 4.2.1.61
   (R)-3-Hydroxyacyl-[acyl-carrier protein] ⇌ H2O + But-2-enoyl-[acyl-carrier protein]  (cytosol)
   Genes: EGBHEG_18905

10. (3R)-3-Hydroxybutanoyl-[acyl-carrier-protein] hydro-lyase (rxn05330_c0), EC 2.3.1.86
   D-3-Hydroxyhexanoyl-[acp] ⇌ H2O + (2E)-Hexenoyl-[acp]  (cytosol)
   Genes: EGBHEG_01720 or EGBHEG_18905

11. Hexanoyl-[acyl-carrier protein]:malonyl-CoA C-acyltransferase(decarboxylating, oxoacyl- and enoyl-reducing) (rxn05326_c0), EC 1.3.1.9
   H+ + NADH + (2E)-Hexenoyl-[acp] → NAD + Hexanoyl-ACP  (cytosol)
   Genes: EGBHEG_01665 or EGBHEG_01720

12. hexanoyl-[acyl-carrier protein]:malonyl-[acyl-carrier-protein] C-acyltransferase (decarboxylating) (rxn05350_c0), EC 2.3.1.179, 2.3.1.41
   H+ + Hexanoyl-ACP + Malonyl-acyl-carrierprotein- → CO2 + 3-oxooctanoyl-acp + ACP  (cytosol)
   Genes: EGBHEG_01720 or EGBHEG_11405 or EGBHEG_18875 or EGBHEG_18895 or EGBHEG_25505 or EGBHEG_25510 or EGBHEG_25580

13. (3R)-3-Hydroxyoctanoyl-[acyl-carrier-protein]:NADP+ oxidoreductase (rxn05341_c0), EC 2.3.1.86
   NADP + (R)-3-Hydroxyoctanoyl-[acyl-carrier protein] ⇌ H+ + NADPH + 3-oxooctanoyl-acp  (cytosol)
   Genes: EGBHEG_01720 or EGBHEG_12445 or EGBHEG_14800

14. (3R)-3-Hydroxypalmitoyl-[acyl-carrier-protein] hydro-lyase (rxn05332_c0), EC 2.3.1.86
   R-3-hydroxypalmitoyl-acyl-carrierprotein- ⇌ H2O + (2E)-Hexadecenoyl-[acp]  (cytosol)
   Genes: EGBHEG_01720 or EGBHEG_18905

15. Hexadecanoyl-[acyl-carrier protein]:malonyl-CoA C-acyltransferase(decarboxylating, oxoacyl- and enoyl-reducing) (rxn05328_c0), EC 1.3.1.9
   H+ + NADH + (2E)-Hexadecenoyl-[acp] → NAD + hexadecanoyl-acp  (cytosol)
   Genes: EGBHEG_01665 or EGBHEG_01720

16. trans hexadecenoyl-[acp] reductase (rxn08392_c0), EC 1.3.1.9
   H+ + NADH + (2E)-Hexadecenoyl-[acp] → NAD + Palmitoyl-ACP  (cytosol)
   Genes: EGBHEG_01665

17. (3R)-3-Hydroxybutanoyl-[acyl-carrier-protein] hydro-lyase (rxn05334_c0), EC 2.3.1.86
   (R)-3-Hydroxyoctanoyl-[acyl-carrier protein] → H2O + (2E)-Octenoyl-[acp]  (cytosol)
   Genes: EGBHEG_01720 or EGBHEG_18905

18. Octanoyl-[acyl-carrier protein]:malonyl-CoA C-acyltransferase(decarboxylating, oxoacyl- and enoyl-reducing) (rxn05325_c0), EC 1.3.1.9
   H+ + NADH + (2E)-Octenoyl-[acp] → NAD + Octanoyl-ACP  (cytosol)
   Genes: EGBHEG_01665 or EGBHEG_01720

19. Octanoyl-[acyl-carrier protein]:malonyl-[acyl-carrier-protein] C-acyltransferase (decarboxylating) (rxn05343_c0), EC 2.3.1.179, 2.3.1.41
   H+ + Octanoyl-ACP + Malonyl-acyl-carrierprotein- → CO2 + 3-oxodecanoyl-acp + ACP  (cytosol)
   Genes: EGBHEG_01720 or EGBHEG_11405 or EGBHEG_18875 or EGBHEG_18895 or EGBHEG_25505 or EGBHEG_25510 or EGBHEG_25580

20. (3R)-3-Hydroxydecanoyl-[acyl-carrier-protein]:NADP+ oxidoreductase (rxn05338_c0), EC 2.3.1.86
   H+ + NADPH + 3-oxodecanoyl-acp → NADP + (R)-3-Hydroxydecanoyl-[acyl-carrier protein]  (cytosol)
   Genes: EGBHEG_01720 or EGBHEG_12445 or EGBHEG_14800

21. (3R)-3-Hydroxybutanoyl-[acyl-carrier-protein] hydro-lyase (rxn05333_c0), EC 2.3.1.86
   (R)-3-Hydroxydecanoyl-[acyl-carrier protein] ⇌ H2O + (2E)-Decenoyl-[acp]  (cytosol)
   Genes: EGBHEG_01720 or EGBHEG_18905

22. Decanoyl-[acyl-carrier protein]:malonyl-CoA C-acyltransferase(decarboxylating, oxoacyl- and enoyl-reducing) (rxn05327_c0), EC 1.3.1.9
   H+ + NADH + (2E)-Decenoyl-[acp] → NAD + Decanoyl-ACP  (cytosol)
   Genes: EGBHEG_01665 or EGBHEG_01720

23. Decanoyl-[acyl-carrier protein]:malonyl-[acyl-carrier-protein] C-acyltransferase (decarboxylating) (rxn05348_c0), EC 2.3.1.179, 2.3.1.41
   H+ + Decanoyl-ACP + Malonyl-acyl-carrierprotein- → CO2 + 3-oxododecanoyl-acp + ACP  (cytosol)
   Genes: EGBHEG_01720 or EGBHEG_11405 or EGBHEG_18875 or EGBHEG_18895 or EGBHEG_25505 or EGBHEG_25510 or EGBHEG_25580

24. (3R)-3-Hydroxydodecanoyl-[acyl-carrier-protein]:NADP+ oxidoreductase (rxn05340_c0), EC 2.3.1.86
   NADP + D-3-Hydroxydodecanoyl-[acp] ⇌ H+ + NADPH + 3-oxododecanoyl-acp  (cytosol)
   Genes: EGBHEG_01720 or EGBHEG_12445 or EGBHEG_14800

25. fatty-acyl-ACP hydrolase (rxn08433_c0), EC 3.1.2.14
   H2O + Decanoyl-ACP → H+ + ACP + Decanoate  (cytosol)

26. fatty-acyl-ACP hydrolase (rxn08438_c0), EC 3.1.2.14
   H2O + Octanoyl-ACP → H+ + ACP + octanoate  (cytosol)

27. (3R)-3-Hydroxypalmitoyl-[acyl-carrier-protein] hydro-lyase (rxn05335_c0), EC 2.3.1.86
   HMA ⇌ H2O + (2E)-Tetradecenoyl-[acp]  (cytosol)
   Genes: EGBHEG_01720 or EGBHEG_18905

28. Tetradecanoyl-[acyl-carrier protein]:malonyl-CoA C-acyltransferase(decarboxylating, oxoacyl- and enoyl-reducing) (rxn05323_c0), EC 1.3.1.9
   H+ + NADH + (2E)-Tetradecenoyl-[acp] → NAD + Myristoyl-ACP  (cytosol)
   Genes: EGBHEG_01665 or EGBHEG_01720

29. Tetradecanoyl-[acyl-carrier protein]:malonyl-[acyl-carrier-protein] C-acyltransferase (decarboxylating) (rxn05344_c0), EC 2.3.1.179, 2.3.1.41
   H+ + Myristoyl-ACP + Malonyl-acyl-carrierprotein- → CO2 + 3-oxohexadecanoyl-acp + ACP  (cytosol)
   Genes: EGBHEG_01720 or EGBHEG_11405 or EGBHEG_18875 or EGBHEG_18895 or EGBHEG_25505 or EGBHEG_25510 or EGBHEG_25580

30. (3R)-3-Hydroxypalmitoyl-[acyl-carrier-protein]:NADP+ oxidoreductase (rxn05336_c0), EC 2.3.1.86
   NADP + R-3-hydroxypalmitoyl-acyl-carrierprotein- ⇌ H+ + NADPH + 3-oxohexadecanoyl-acp  (cytosol)
   Genes: EGBHEG_01720 or EGBHEG_12445 or EGBHEG_14800

31. fatty-acyl-ACP hydrolase (rxn08434_c0), EC 3.1.2.14
   H2O + Myristoyl-ACP → H+ + ACP + Myristic acid  (cytosol)

32. (3R)-3-Hydroxybutanoyl-[acyl-carrier protein]:NADP+ oxidoreductase (rxn05339_c0), EC 2.3.1.86
   NADP + (R)-3-Hydroxybutanoyl-[acyl-carrier protein] ⇌ H+ + NADPH + Acetoacetyl-ACP  (cytosol)
   Genes: EGBHEG_01720 or EGBHEG_12445 or EGBHEG_14800

33. Acyl-[acyl-carrier-protein]:malonyl-[acyl-carrier-protein] C-acyltransferase (decarboxylating) (rxn05347_c0), EC 2.3.1.179, 2.3.1.41
   H+ + Malonyl-acyl-carrierprotein- + Acetyl-ACP → CO2 + Acetoacetyl-ACP + ACP  (cytosol)
   Genes: EGBHEG_01720 or EGBHEG_11405 or EGBHEG_18875 or EGBHEG_18895 or EGBHEG_25505 or EGBHEG_25510 or EGBHEG_25580

34. acyl-[acyl-carrier-protein]:NAD+ oxidoreductase (rxn05994_c0), EC 1.3.1.9
   H+ + NADH + trans-2,3-Dehydroacyl-[acyl-carrier protein] → NAD + Acyl-[acyl-carrier protein]  (cytosol)
   Genes: EGBHEG_01665

35. (3R)-3-Hydroxypalmitoyl-[acyl-carrier protein] hydro-lyase (rxn06698_c0), EC 4.2.1.59, 4.2.1.58, 4.2.1.60, 4.2.1.61
   R-3-hydroxypalmitoyl-acyl-carrierprotein- ⇌ H2O + 2-Hexadecenoyl-[acyl-carrier protein]  (cytosol)
   Genes: EGBHEG_18905

36. rxn07579 (rxn07579_c0), EC 1.3.1.9
   H+ + NADH + (2E)-Octadecenoyl-[acp] → NAD + Stearoyl-[acyl-carrier protein]  (cytosol)
   Genes: EGBHEG_01665

37. RXN-9548 (rxn34724_c0), EC 3.1.2.14
   H2O + Stearoyl-[acyl-carrier protein] → H+ + ACP + ocdca  (cytosol)

38. 3-oxoacyl-[acyl-carrier-protein] reductase (n-C12:1) (rxn07987_c0), EC 1.1.1.100
   H+ + NADPH + 3-oxo-cis-dodec-5-enoyl-[acyl-carrier protein] ⇌ NADP + (R)-3-hydroxy-cis-dodec-5-enoyl-[acyl-carrier protein]  (cytosol)
   Genes: EGBHEG_12445 or EGBHEG_14800

39. 3-hydroxyacyl-[acyl-carrier-protein] dehydratase (n-C12:1) (rxn07976_c0), EC 4.2.1.59, 4.2.1.58, 4.2.1.60, 4.2.1.61
   (R)-3-hydroxy-cis-dodec-5-enoyl-[acyl-carrier protein] → H2O + trans-3-cis-5-dodecenoyl-[acyl-carrier protein]  (cytosol)
   Genes: EGBHEG_18905

40. enoyl-[acyl-carrier-protein] reductase (NADH) (n-C12:1) (rxn08386_c0), EC 1.3.1.9
   H+ + NADH + trans-3-cis-5-dodecenoyl-[acyl-carrier protein] ⇌ NAD + cis-dodec-5-enoyl-[acyl-carrier protein]  (cytosol)
   Genes: EGBHEG_01665

41. 3-oxoacyl-[acyl-carrier-protein] reductase (n-C14:1) (rxn07989_c0), EC 1.1.1.100
   H+ + NADPH + 3-oxo-cis-myristol-7-eoyl-[acyl-carrier protein] ⇌ NADP + (R)-3-hydroxy-cis-myristol-7-eoyl-[acyl-carrier protein]  (cytosol)
   Genes: EGBHEG_12445 or EGBHEG_14800

42. 3-hydroxyacyl-[acyl-carrier-protein] dehydratase (n-C14:1) (rxn07977_c0), EC 4.2.1.59, 4.2.1.58, 4.2.1.60, 4.2.1.61
   (R)-3-hydroxy-cis-myristol-7-eoyl-[acyl-carrier protein] → H2O + trans-3-cis-7-myristoleoyl-[acyl-carrier protein]  (cytosol)
   Genes: EGBHEG_18905

43. enoyl-[acyl-carrier-protein] reductase (NADH) (n-C14:1) (rxn08390_c0), EC 1.3.1.9
   H+ + NADH + trans-3-cis-7-myristoleoyl-[acyl-carrier protein] ⇌ NAD + Tetradecenoyl-ACP  (cytosol)
   Genes: EGBHEG_01665

44. 3-oxoacyl-[acyl-carrier-protein] reductase (n-C16:1) (rxn07991_c0), EC 1.1.1.100
   H+ + NADPH + 3-oxo-cis-palm-9-eoyl-[acyl-carrier protein] ⇌ NADP + (R)-3-hydroxy-cis-palm-9-eoyl-[acyl-carrier protein]  (cytosol)
   Genes: EGBHEG_12445 or EGBHEG_14800

45. 3-hydroxyacyl-[acyl-carrier-protein] dehydratase (n-C16:1) (rxn07978_c0), EC 4.2.1.59, 4.2.1.58, 4.2.1.60, 4.2.1.61
   (R)-3-hydroxy-cis-palm-9-eoyl-[acyl-carrier protein] → H2O + trans-3-cis-9-palmitoleoyl-[acyl-carrier protein]  (cytosol)
   Genes: EGBHEG_18905

46. enoyl-[acyl-carrier-protein] reductase (NADH) (n-C16:1) (rxn08394_c0), EC 1.3.1.9
   H+ + NADH + trans-3-cis-9-palmitoleoyl-[acyl-carrier protein] ⇌ NAD + Hexadecenoyl-ACP  (cytosol)
   Genes: EGBHEG_01665

47. 3-oxoacyl-[acyl-carrier-protein] reductase (n-C18:0) (rxn07992_c0), EC 1.1.1.100
   H+ + NADPH + 3-Oxooctadecanoyl-[acyl-carrier protein] ⇌ NADP + R-3-Hydroxyoctadecanoyl-acyl-carrierprotein-  (cytosol)
   Genes: EGBHEG_12445 or EGBHEG_14800

48. 3-hydroxyacyl-[acyl-carrier-protein] dehydratase (n-C18:0) (rxn07979_c0), EC 4.2.1.59, 4.2.1.58, 4.2.1.60, 4.2.1.61
   R-3-Hydroxyoctadecanoyl-acyl-carrierprotein- → H2O + trans-octadec-2-enoyl-[acyl-carrier protein]  (cytosol)
   Genes: EGBHEG_18905

49. 3-oxoacyl-[acyl-carrier-protein] reductase (n-C18:1) (rxn07993_c0), EC 1.1.1.100
   H+ + NADPH + 3-oxo-cis-vacc-11-enoyl-[acyl-carrier protein] ⇌ NADP + (R)-3-hydroxy-cis-vacc-11-enoyl-[acyl-carrier protein]  (cytosol)
   Genes: EGBHEG_12445 or EGBHEG_14800

50. 3-hydroxyacyl-[acyl-carrier-protein] dehydratase (n-C18:1) (rxn07980_c0), EC 4.2.1.59, 4.2.1.58, 4.2.1.60, 4.2.1.61
   (R)-3-hydroxy-cis-vacc-11-enoyl-[acyl-carrier protein] → H2O + trans-3-cis-11-vacceoyl-[acyl-carrier protein]  (cytosol)
   Genes: EGBHEG_18905

51. enoyl-[acyl-carrier-protein] reductase (NADH) (n-C18:1) (rxn08398_c0), EC 1.3.1.9
   H+ + NADH + trans-3-cis-11-vacceoyl-[acyl-carrier protein] ⇌ NAD + Octadecenoyl-ACP  (cytosol)
   Genes: EGBHEG_01665

52. fatty-acyl-ACP hydrolase (rxn09456_c0), EC 3.1.2.14
   H2O + Octadecanoyl-ACP → H+ + ACP + ocdca  (cytosol)

Genes: EGBHEG_01665, EGBHEG_01720, EGBHEG_18905, EGBHEG_12445, EGBHEG_14800, EGBHEG_11405, EGBHEG_18875, EGBHEG_18895, EGBHEG_25505, EGBHEG_25510, EGBHEG_25580, EGBHEG_07090, EGBHEG_20760